Pentose phosphate pathway;Carbon fixation in Streptomyces coelicolor A3(2)
Subsystem of scoGEM, a genome-scale metabolic model of Streptomyces coelicolor A3(2). It holds 1 reaction and 3 genes.
The model file names no subsystems; reactions are grouped by the subsystem or pathway that their identifiers have in BiGG, VMH, KEGG or MetaCyc, so a group may be only a fragment of its pathway.

1. beta-D-Fructose 6-phosphate:D-glyceraldehyde-3-phosphate glycolaldehyde transferase (TKT2h), EC 2.2.1.1
   beta-D-Fructose 6-phosphate + Glyceraldehyde 3-phosphate <=> D-Erythrose 4-phosphate + D-Xylulose 5-phosphate  (cytoplasm)
   Genes: SCO1935 or tktA2 [SCO6497] or tktB [SCO6663]
   Rhea 27629; KEGG R01830; MetaNetX MNXR104869